Microcystis_aeruginosa_DIANCHI905_net_KBase_model (jackmeersman/ComputationalBiologyResearch): Glyoxylate and dicarboxylate metabolism
Organism: Microcystis aeruginosa FACHB-905 = DIANCHI905
10 reactions and 10 genes.
The model file names no subsystems; reactions are grouped by the subsystem or pathway that their identifiers have in BiGG, VMH, KEGG or MetaCyc, so a group may be only a fragment of its pathway.

reaction | equation | compartment | EC | gene rule | PMID
rxn01280_c0: Glycerate NAD oxidoreductase | NAD + Glycerate <=> NADH + H+ + Tartronate semialdehyde | cytosol_0 | 1.1.1.60 | ((kb|g.25797.CDS.4847 or kb|g.25797.CDS.2474)) or ((kb|g.25797.CDS.2474 or kb|g.25797.CDS.4847)) | -
rxn01281_c0: Glycerate NADP oxidoreductase | NADP + Glycerate <=> NADPH + H+ + Tartronate semialdehyde | cytosol_0 | 1.1.1.60 | ((kb|g.25797.CDS.2474 or kb|g.25797.CDS.4847)) or ((kb|g.25797.CDS.2474 or kb|g.25797.CDS.4847)) | -
rxn01453_c0: 3 Hydroxybutanoyl CoA NADP oxidoreductase | NADP + (R)-3-Hydroxybutanoyl-CoA <=> NADPH + H+ + Acetoacetyl-CoA | cytosol_0 | 1.1.1.36 | ((kb|g.25797.CDS.2576)) or ((kb|g.25797.CDS.2576)) | -
rxn01135_c0: Oxalate:CoA ligase (AMP-forming) | ATP + CoA + Oxalate <=> PPi + AMP + Oxalyl-CoA | cytosol_0 | 6.2.1.8 | kb|g.25797.CDS.3426 | -
rxn00691_c0: 10-Formyltetrahydrofolate amidohydrolase | H2O + 10-Formyltetrahydrofolate => Formate + H+ + Tetrahydrofolate | cytosol_0 | 3.5.1.10 | kb|g.25797.CDS.2792 | -
rxn00371_c0: Formate:NAD+ oxidoreductase | NAD + Formate => NADH + CO2 | cytosol_0 | 1.17.1.9, 1.2.1.2 | kb|g.25797.CDS.1570 | -
rxn00908_c0: glycine synthase | NAD + Glycine + Tetrahydrofolate <=> NADH + CO2 + NH3 + 5-10-Methylenetetrahydrofolate | cytosol_0 | 1.4.4.2, 1.8.1.4, 2.1.2.10 | kb|g.25797.CDS.4265 | -
rxn12822_c0: L-Glutamate:ferredoxin oxidoreductase (transaminating) | 2 L-Glutamate + 2 Oxidizedferredoxin <=> 2-Oxoglutarate + L-Glutamine + 2 H+ + 2 Reducedferredoxin | cytosol_0 | 1.4.7.1 | kb|g.25797.CDS.1041 | -
rxn00332_c0: 2 oxoglutarate glyoxylate succinaldehydetransferase decarboxylating | CO2 + 2-Hydroxy-3-oxoadipate <=> 2-Oxoglutarate + Glyoxalate + H+ | cytosol_0 | 2.2.1.5 | kb|g.25797.CDS.3981 | -
rxn00980_c0: 2-Phosphoglycolate phosphohydrolase | H2O + 2-Phosphoglycolate => Phosphate + Glycolate | cytosol_0 | 3.1.3.18 | kb|g.25797.CDS.2512 | -

Genes: kb|g.25797.CDS.4847, kb|g.25797.CDS.2474, kb|g.25797.CDS.2576, kb|g.25797.CDS.3426, kb|g.25797.CDS.4265, kb|g.25797.CDS.2792, kb|g.25797.CDS.1041, kb|g.25797.CDS.1570, kb|g.25797.CDS.2512, kb|g.25797.CDS.3981